One subsystem of Lactobacillus reuteri strain 105d (Tjmoutinho/Lactobacillus), a genome-scale metabolic model of Limosilactobacillus reuteri: 3 reactions and 4 genes.
The model file names no subsystems; reactions are grouped by the subsystem or pathway that their identifiers have in BiGG, VMH, KEGG or MetaCyc, so a group may be only a fragment of its pathway.

- NAD + 4-Hydroxy-5-phenyltetrahydro-1,3-oxazin-2-one ⇌ NADH + H+ + 5-Phenyl-1,3-oxazinane-2,4-dione in the cytosol. 4-hydroxy-5-phenyltetrahydro-1,3-oxazin-2-one:NAD+ oxidoreductase (EC 1.1.1.1), encoded by 1598_._343_._peg_._1292 or 1598_._343_._peg_._1923 or 1598_._343_._peg_._579 or 1598_._343_._peg_._69.
- NADH + H+ + Aldophosphamide ⇌ NAD + Alcophosphamide in the cytosol. alcophosphamide:NAD+ oxidoreductase (EC 1.1.1.1), encoded by 1598_._343_._peg_._1292 or 1598_._343_._peg_._1923 or 1598_._343_._peg_._579 or 1598_._343_._peg_._69.
- NAD + 2-Phenyl-1,3-propanediol monocarbamate ⇌ NADH + H+ + 3-Carbamoyl-2-phenylpropionaldehyde in the cytosol. 2-phenyl-1,3-propanediol monocarbamate:NAD+ oxidoreductase (EC 1.1.1.1), encoded by 1598_._343_._peg_._1292 or 1598_._343_._peg_._1923 or 1598_._343_._peg_._579 or 1598_._343_._peg_._69.

Subsystem: Drug metabolism - cytochrome P450